AGORA2 Cutibacterium acnes HL001PA1: Citric acid cycle
Organism: Cutibacterium acnes HL001PA1
21 reactions and 28 genes.

reaction | equation | compartment | EC | gene rule | PMID
ACONTa: aconitase (half-reaction A, Citrate hydro-lyase) | Citrate ⇌ cis-Aconitate + Water | cytosol | 4.2.1.3 | (unknown gene and (HMPREF9603_RS05595 or WP_002547262.1)) or (WP_002521465.1 or WP_074025728.1) | -
ACONTb: aconitase (half-reaction B, Isocitrate hydro-lyase) | cis-Aconitate + Water ⇌ Isocitrate | cytosol | 4.2.1.3 | ((WP_002547262.1 or HMPREF9603_RS05595) and unknown gene) or (WP_002521465.1 or WP_074025728.1) | -
ICDHy: Isocitrate Dehydrogenase (NADP) | Isocitrate + Nicotinamide adenine dinucleotide phosphate → 2-Oxoglutarate + Carbon dioxide + Nicotinamide adenine dinucleotide phosphate - reduced | cytosol | 1.1.1.42 | 765105.8.275_10.peg or 765105.8.275_10.peg | -
OOR2r: 2-oxoglutarate synthase (rev) | Carbon dioxide + Reduced ferredoxin + Succinyl-CoA ⇌ 2-Oxoglutarate + Coenzyme A + Oxidized ferredoxin + proton | cytosol | 1.2.7.3 | 765105.8.444_14.peg or 765105.8.445_15.peg | -
r0163c: 2-oxoglutarate dehydrogenase | 2-Oxoglutarate + proton + Thiamine diphosphate → 3-Carboxy-1-hydroxypropyl-ThPP + Carbon dioxide | cytosol | 1.2.4.2 | 765105.8.933_11.peg | -
3CARLPDH: 3-Carboxy-1-hydroxypropyl-ThPP:lipoamide | 3-Carboxy-1-hydroxypropyl-ThPP + lipoamide ⇌ S-Succinyldihydrolipoamide + Thiamine diphosphate | cytosol | 1.2.4.2 | 765105.8.933_11.peg | -
OAAS: Oxaloacetate synthase, irreversible | Citrate + Coenzyme A + proton → Acetyl-CoA + Water + Oxaloacetate | cytosol | - | 765105.8.524.peg or 765105.8.551.peg | -
MDH: Malate Dehydrogenase | L-malate + Nicotinamide adenine dinucleotide ⇌ proton + Nicotinamide adenine dinucleotide - reduced + Oxaloacetate | cytosol | 1.1.1.299, 1.1.1.37 | 765105.8.279_38.peg | -
OAACL: ITP oxaloacetate carboxy lyase adding ITP phosphoenolpyruvate forming | ITP(3-) + Oxaloacetate ⇌ Carbon dioxide + IDP(3-) + Phosphoenolpyruvate | cytosol | - | HMPREF9603_RS06240 | -
PPCKr: phosphoenolpyruvate carboxykinase | ATP + Oxaloacetate ⇌ ADP + Carbon dioxide + Phosphoenolpyruvate | cytosol | 4.1.1.49 | - | -
SUCD4: succinate dehyrdogenase | Flavin adenine dinucleotide reduced + Ubiquinone-8 ⇌ Flavin adenine dinucleotide oxidized + Ubiquinol-8 | cytosol | 1.3.99.1 | (HMPREF9603_RS05070 or HMPREF9603_RS08140) and (HMPREF9603_RS08135 or HMPREF9603_RS05065) | -
FRD2: fumarate reductase | Fumarate + Menaquinol 8 → Menaquinone 8 + Succinate | cytosol | 1.3.99.1 | 765105.8.1258_23.peg or 765105.8.1259_22.peg or 765105.8.564_23.peg or 765105.8.565_22.peg | -
SUCDimq: succinate dehydrogenase (irreversible) (menaquinone8) | Menaquinone 8 + Succinate → Fumarate + Menaquinol 8 | cytosol | - | 765105.8.1260_30.peg or 765105.8.2133_27.peg or 765105.8.566_30.peg | -
FRD3: fumarate reductase | 2-Demethylmenaquinol 8 + Fumarate → 2-Demethylmenaquinone 8 + Succinate | cytosol | 1.3.99.1 | 765105.8.1258_23.peg or 765105.8.1259_22.peg or 765105.8.564_23.peg or 765105.8.565_22.peg | -
SUCD1i: succinate dehydrogenase | Flavin adenine dinucleotide oxidized + Succinate → Flavin adenine dinucleotide reduced + Fumarate | cytosol | - | - | -
FRD7: fumarate reductase | Fumarate + Ubiquinol-8 → Ubiquinone-8 + Succinate | cytosol | 1.3.99.1 | - | -
SUCDi: succinate dehydrogenase (irreversible) | Ubiquinone-8 + Succinate → Fumarate + Ubiquinol-8 | cytosol | 1.3.5.2 | 765105.8.1260_30.peg or 765105.8.2133_27.peg or 765105.8.566_30.peg | -
FUM: Fumarase | Fumarate + Water ⇌ L-malate | cytosol | 4.2.1.2 | 765105.8.1662_36.peg | -
ME1: malic enzyme (NAD) | L-malate + Nicotinamide adenine dinucleotide → Carbon dioxide + Nicotinamide adenine dinucleotide - reduced + Pyruvate | cytosol | 1.1.1.38 | HMPREF9603_RS01570 or HMPREF9603_RS04780 | -
SUCOAS: succinyl-CoA synthetase (ADP-forming) | ATP + Coenzyme A + Succinate ⇌ ADP + hydrogenphosphate + Succinyl-CoA | cytosol | 6.2.1.5 | 765105.8.294_20.peg or 765105.8.295_21.peg | -
r0556ci: succinyl-CoA:enzyme N6-(dihydrolipoyl)lysine S-succinyltransferase, irreversible | dihydrolipoamide + Succinyl-CoA → S-Succinyldihydrolipoamide + Coenzyme A | cytosol | - | 765105.8.933_11.peg | -